Model Exported from COBRA Toolbox (ssbio/Treponema_pallidum_Nichols), a genome-scale metabolic model of an organism or community that the file does not name: subsystems with one or two reactions
The model file names no subsystems; reactions are grouped by the subsystem or pathway that their identifiers have in BiGG, VMH, KEGG or MetaCyc, so a group may be only a fragment of its pathway.

Taurine and hypotaurine metabolism
- Phosphate + Acetyl-CoA => CoA + Acetylphosphate in the cytosol. acetyl-CoA:phosphate acetyltransferase (EC 2.3.1.8), encoded by TPANIC_RS00460 or TPANIC_RS00460.
- ADP + Acetylphosphate => ATP + Acetate in the cytosol. ATP:acetate phosphotransferase (EC 2.7.2.1, 2.7.2.15), encoded by TPANIC_RS02315.

Riboflavin metabolism
- ATP + Riboflavin => H+ + ADP + FMN in the cytosol. ATP:riboflavin 5'-phosphotransferase (EC 2.7.1.26), encoded by TPANIC_RS04380.
- ATP + FMN => PPi + FAD in the cytosol. ATP:FMN adenylyltransferase (EC 2.7.7.2), encoded by TPANIC_RS04380.

Propanoate metabolism
- Phosphate + Propionyl-CoA => CoA + Propionyl phosphate in the cytosol. propanoyl-CoA:phosphate propanoyltransferase (EC 2.3.1.-, 2.3.1.8, 2.3.1.222), encoded by TPANIC_RS00460.
- CoA + Propionyl phosphate => Phosphate + Propionyl-CoA in the cytosol. propanoyl-CoA:phosphate propanoyltransferase (EC 2.3.1.-, 2.3.1.8, 2.3.1.222), encoded by TPANIC_RS00460.

superpathway of methylglyoxal degradation
- D-Lactate + Ubiquinone-8 => Pyruvate + Ubiquinol-8 in the cytosol. D-lactate dehydrogenase (EC 1.1.2.4, 1.1.-.-, 1.1.5.-), encoded by TPANIC_RS00185.

sedoheptulose bisphosphate bypass
- ATP + Sedoheptulose7-phosphate => H+ + ADP + Sedoheptulose 1,7-bisphosphate in the cytosol. ATP:Sedoheptulose 7-phosphate 1-phosphotransferase (EC 2.7.1.11), encoded by TPANIC_RS00530.

pentose phosphate pathway (oxidative branch) I
- NADP + D-glucose-6-phosphate => H+ + NADPH + 6-phospho-D-glucono-1-5-lactone in the cytosol. D-glucose-6-phosphate:NADP+ 1-oxidoreductase (EC 1.1.1.363, 1.1.1.49), encoded by TPANIC_RS02325.

Nitrogen metabolism
- 2 H+ + Carbamate => CO2 + NH3 in the cytosol. carbamate hydro-lyase (EC 3.5.1.110, 4.2.1.104), no gene assigned.
- 8 H+ + 6 Reducedferredoxin + Nitrite => 2 H2O + NH3 + 6 Oxidizedferredoxin in the cytosol. Ammonia:ferredoxin oxidoreductase (EC 1.7.7.1), no gene assigned.

Glycine, serine and threonine metabolism
- H2O + Glycine + 5-10-Methylenetetrahydrofolate => L-Serine + Tetrahydrofolate in the cytosol. 5,10-Methylenetetrahydrofolate:glycine hydroxymethyltransferase (EC 2.1.2.1), encoded by TPANIC_RS05245.
- L-Serine + Tetrahydrofolate => H2O + Glycine + 5-10-Methylenetetrahydrofolate in the cytosol. 5,10-Methylenetetrahydrofolate:glycine hydroxymethyltransferase (EC 2.1.2.1), encoded by TPANIC_RS05245.

Selenoamino acid metabolism
- ATP + H2O + Selenomethionine => PPi + H+ + Phosphate + Se-Adenosylselenomethionine in the cytosol. ATP:L-selenomethione S-adenosyltransferase (EC 2.5.1.6), encoded by TPANIC_RS03935.

Folate biosynthesis
- 2,5-Diamino-6-(5'-triphosphoryl-3',4'-trihydroxy-2'-oxopentyl)- amino-4-oxopyrimidine => H2O + 7,8-Dihydroneopterin 3'-triphosphate in the cytosol. 2-Amino-4-hydroxy-6-(erythro-1,2,3-trihydroxypropyl) dihydropteridine triphosphate hydrolase (EC 3.5.4.16), encoded by TPANIC_RS04810.
- ATP + L-Glutamate + Dihydropteroate => H+ + ADP + Phosphate + Dihydrofolate in the cytosol. 7,8-dihydropteroate:L-glutamate ligase (ADP-forming) (EC 6.3.2.12, 6.3.2.17), encoded by TPANIC_RS01665.

Teichoic acid biosynthesis
- Isopentenyldiphosphate + all-trans-Hexaprenyl diphosphate => PPi + H+ + all-trans-Heptaprenyl diphosphate in the cytosol. trans-hexaprenyltranstransferase (EC 2.5.1.-, 2.5.1.30), encoded by TPANIC_RS01705.

rubber biosynthesis
- Isopentenyldiphosphate + Farnesyldiphosphate => PPi + H+ + trans,trans,cis-Geranylgeranyl diphosphate in the cytosol. Farnesyl diphosphate:Isopentenyl diphosphate farnesyl cistransferase (EC 2.5.1.-), encoded by TPANIC_RS02975.

Fatty acid activation
- ATP + CoA + hexadecenoate => PPi + AMP + Hexadecenoyl-CoA in the cytosol. fatty-acid--CoA ligase (hexadecenoate), peroxisomal, encoded by TPANIC_RS00735.
- ATP + CoA + octadecenoate => PPi + AMP + Octadecenoyl-CoA in the cytosol. fatty-acid--CoA ligase (octadecenoate), encoded by TPANIC_RS00735.

heterolactic fermentation
- NAD + 6-Phospho-D-gluconate => NADH + CO2 + D-Ribulose5-phosphate in the cytosol. rxn11040 (EC 1.1.1.44, 1.1.1.343), encoded by TPANIC_RS01625.

Vitamin B6 metabolism
- ATP + Pyridoxal => H+ + ADP + Pyridoxal phosphate in the cytosol. ATP:pyridoxal 5'-phosphotransferase (EC 2.7.1.35), encoded by TPANIC_RS00580.
- ATP + PM => H+ + ADP + Pyridoxamine phosphate in the cytosol. ATP:pyridoxal 5'-phosphotransferase (EC 2.7.1.35), encoded by TPANIC_RS00580.

Thiamine metabolism
- ATP + Thiamin => H+ + AMP + TPP in the cytosol. ATP:thiamine diphosphotransferase (EC 2.7.6.2), encoded by TPANIC_RS02535.
- H+ + Pyruvate + Glyceraldehyde3-phosphate => CO2 + 1-deoxy-D-xylulose5-phosphate in the cytosol. 1-Deoxy-D-xylulose-5-phosphate pyruvate-lyase (carboxylating) (EC 2.2.1.7), encoded by TPANIC_RS04075.

Butanoate metabolism
- ATP + CoA + Acetoacetate => PPi + H+ + AMP + Acetoacetyl-CoA in the cytosol. Acetoacetate:CoA ligase (AMP-forming) (EC 6.2.1.16), encoded by TPANIC_RS00735.

Valine, leucine and isoleucine biosynthesis
- H+ + 2-isopropyl-3-oxosuccinate => CO2 + 4MOP in the cytosol. 2-Oxo-4-methyl-3-carboxypentanoate decarboxylation, no gene assigned.

Tryptophan metabolism
- 2-Amino-3-carboxymuconate semialdehyde => H2O + Quinolinate in the cytosol. rxn02989, no gene assigned.

ophiobolin F biosynthesis
- Isopentenyldiphosphate + Geranylgeranyl diphosphate => PPi + H+ + pendp in the cytosol. geranylgeranyl-diphosphate:isopentenyl-diphosphate transtransferase (EC 2.5.1.81), encoded by TPANIC_RS01705.

Sulfur metabolism
- trdrd + 3-phosphoadenylylsulfate => H+ + trdox + Adenosine 3-5-bisphosphate + Sulfite in the cytosol. adenosine 3',5'-bisphosphate,sulfite:oxidized-thioredoxin oxidoreductase (3'-phosphoadenosine-5'-phosphosulfate -forming) (EC 1.8.4.8), encoded by TPANIC_RS04520.

long-chain fatty acid activation
- ATP + CoA + ocdca => PPi + H+ + AMP + strcoa in the cytosol. acyl-coenzyme A ligase (EC 6.2.1.3), encoded by TPANIC_RS00735.
- ATP + CoA + Myristic acid => PPi + H+ + AMP + Myristoyl-CoA in the cytosol. acyl-coenzyme A ligase (EC 6.2.1.3), encoded by TPANIC_RS00735.

Starch and sucrose metabolism
- H2O + TRHL => 2 D-Glucose in the cytosol. alpha,alpha-Trehalose glucohydrolase (EC 3.2.1.28), encoded by TPANIC_RS04585.
- 2 D-Glucose => H2O + TRHL in the cytosol. alpha,alpha-Trehalose glucohydrolase (EC 3.2.1.28), encoded by TPANIC_RS04585.

Nucleotide Metabolism
- PPi + ADP => AMP + Triphosphate in the cytosol. adenylate kinase (Inorganic triphosphate), encoded by TPANIC_RS02940.
- AMP + Triphosphate => PPi + ADP in the cytosol. adenylate kinase (Inorganic triphosphate), encoded by TPANIC_RS02940.

9-decynoate biosynthesis
- ATP + ACP + Decanoate => PPi + H+ + AMP + Decanoyl-ACP in the cytosol. acyl-[acyl-carrier-protein] synthetase  (n-C10:0) (EC 6.2.1.20), encoded by TPANIC_RS04000.

Nucleotide Salvage Pathway
- H2O + TTP => PPi + 2 H+ + dTMP in the cytosol. Nucleoside triphosphate pyrophosphorylase (dttp) (EC 3.6.1.-), encoded by TPANIC_RS03860.

Phenylalanine metabolism
- L-Phenylalanine + 2-Oxoglutarate => L-Glutamate + Phenylpyruvate in the cytosol. L-Phenylalanine:2-oxoglutarate aminotransferase (EC 2.6.1.58, 2.6.1.9, 2.6.1.1, 2.6.1.5, 2.6.1.57), encoded by TPANIC_RS01110.
- L-Glutamate + Phenylpyruvate => L-Phenylalanine + 2-Oxoglutarate in the cytosol. L-Phenylalanine:2-oxoglutarate aminotransferase (EC 2.6.1.58, 2.6.1.9, 2.6.1.1, 2.6.1.5, 2.6.1.57), encoded by TPANIC_RS01110.

L-lysine degradation VII
- 2-Oxo-6-aminocaproate + H2O2 => H2O + CO2 + 5-Aminopentanoate in the cytosol. RXN-8243, no gene assigned.

methylerythritol phosphate pathway I
- H2O + 1-Hydroxy-2-methyl-2-butenyl 4-diphosphate + Oxidized-flavodoxins => 2 H+ + 2-C-methyl-D-erythritol2-4-cyclodiphosphate + Reduced-flavodoxins in the cytosol. rxn43581_c0_f (EC 1.17.7.3), encoded by TPANIC_RS02175.
- 2 H+ + 2-C-methyl-D-erythritol2-4-cyclodiphosphate + Reduced-flavodoxins => H2O + 1-Hydroxy-2-methyl-2-butenyl 4-diphosphate + Oxidized-flavodoxins in the cytosol. rxn43581_c0_b (EC 1.17.7.3), encoded by TPANIC_RS02175.

Transport, periplasmatic
- H+ [extracellular space] + L-Proline [extracellular space] => H+ [cytosol] + L-Proline [cytosol]. L-proline transport in via proton symport, no gene assigned.
- H+ [cytosol] + L-Proline [cytosol] => H+ [extracellular space] + L-Proline [extracellular space]. L-proline transport in via proton symport, no gene assigned.

iron reduction and absorption
- H+ + NAD + 2 Fe2+ => NADH + 2 fe3 in the cytosol. Fe2+:NAD+ oxidoreductase (EC 1.16.1.7), no gene assigned.
- NADH + 2 fe3 => H+ + NAD + 2 Fe2+ in the cytosol. Fe2+:NAD+ oxidoreductase (EC 1.16.1.7), no gene assigned.

Transport, Peroxisomal
- ddca [extracellular space] => ddca [cytosol]. Fatty acid (dodecanoate) transport via facilitated irreversible diffusion (extracellular to periplasm), no gene assigned.

Transport, Outer Membrane Porin
- GTP [extracellular space] => GTP [cytosol]. GTP transport via diffusion (extracellular to periplasm), no gene assigned.

superpathway of (Kdo)2-lipid A biosynthesis
- D-Ribulose5-phosphate => D-Arabinose5-phosphate in the cytosol. D-arabinose-5-phosphate aldose-ketose-isomerase (EC 5.3.1.13), no gene assigned.

Membrane Lipid Metabolism
- NADPH + Dodecanoyl-ACP + Malonyl-acyl-carrierprotein- => ACP + CO2 + NADP + HMA in the cytosol. 3-hydroxy-myristoyl-ACP synthesis, no gene assigned.

Cysteine Metabolism
- H2O + Adenosine 3-5-bisphosphate => AMP + Phosphate in the cytosol. Adenosine 3',5'-bisphosphate 3'-phosphohydrolase (EC 3.1.3.7), no gene assigned.

Lipid A-core biosynthesis (E. coli K-12)
- 3 H+ + ADP-L-glycero-D-manno-heptose + kdo2-lipid a => ADP + heptosyl-kdo2-lipidA in the cytosol. heptosyltransferase I (LPS core synthesis) (EC 2.4.-.-), no gene assigned.
- ADP-L-glycero-D-manno-heptose + heptosyl-kdo2-lipidA => ADP + heptosyl-heptosyl-kdo2-lipidA in the cytosol. heptosyltransferase II (LPS core synthesis) (EC 2.-.-.-), no gene assigned.

superpathway of chorismate metabolism
- 1-4-Dihydroxy-2-naphthoate + Farnesylfarnesylgeraniol => PPi + CO2 + 2-Demethylmenaquinol 8 in the cytosol. 1,4-dihydroxy-2-naphthoate octaprenyltransferase (EC 2.5.1.74), no gene assigned.

trehalose biosynthesis I
- UDP + Trehalose 6-phosphate => D-glucose-6-phosphate + UDP-glucose in the cytosol. UDPglucose:D-glucose-6-phosphate 1-alpha-D-glucosyltransferase (EC 2.4.1.15), no gene assigned.

(aminomethyl)phosphonate degradation
- PPi + H2O => H+ + 2 Phosphate in the cytosol. diphosphate phosphohydrolase (EC 3.6.1.1), no gene assigned.

ATP biosynthesis
- ADP + Phosphate => 3 H+ + ATP + H2O in the cytosol. ATP synthase (four protons for one ATP) (periplasm) (EC 3.6.3.14, 7.1.2.2), no gene assigned.

Citric Acid Cycle
- Fumarate + 2-Demethylmenaquinol 8 => Succinate + 2-Demethylmenaquinone 8 in the cytosol. fumarate reductase (EC 1.3.99.1), no gene assigned.

Alternate Carbon Metabolism
- 2 H+ + UMP + N-Acetyl-D-glucosamine1-phosphate => UDP-N-acetylglucosamine + H2O in the cytosol. UDP-N-acetyl-D-glucosamine pyrophosphohydrolase (periplasm) (EC 3.6.1.45), no gene assigned.

Citrate cycle (TCA cycle)
- ATP + Pyruvate + H2CO3 => H+ + ADP + Phosphate + Oxaloacetate in the cytosol. Pyruvate carboxylase (EC 6.4.1.1), no gene assigned.

Fatty Acid Metabolism
- 4 H+ + 3 NADPH + Malonyl-CoA + O2 + Myristic acid => CoA + 3 H2O + hexadecenoate + CO2 + 3 NADP in the cytosol. fatty acid synthase (n-C16:1), no gene assigned.
- ATP + 8 CoA + 7 H2O + 7 NAD + hexadecenoate + 6 FAD => PPi + 2 H+ + AMP + 8 Acetyl-CoA + 7 NADH + 6 FADH2 in the cytosol. Fatty acid oxidation (n-C16:1), no gene assigned.